Sphingolipid metabolism in Gardnerella vaginalis
Subsystem of 2702.97 (emmamglass/bacterialvaginosis_interactions), a genome-scale metabolic model of Gardnerella vaginalis. It holds 6 reactions and 6 genes.
The model file names no subsystems; reactions are grouped by the subsystem or pathway that their identifiers have in BiGG, VMH, KEGG or MetaCyc, so a group may be only a fragment of its pathway.
The model names genes by KEGG entries, such as alus:STSP2_02529. These are probably homologs, not this organism's own genes.

1. R06099, EC 3.2.1.23
   LacCer + H2O <-> alpha-D-Galactose + Glucocerebroside  (cytosol)
   Genes: alus:STSP2_02529 or lrs:PX52LOC_03356 or gvg:HMPREF0421_20100 or bbp:BBPR_0482

2. Sulfatide sulfohydrolase, EC 3.1.6.1, 3.1.6.8
   Sulfatide + H2O <-> Cerebroside + Sulfate + H+  (cytosol)
   Genes: vir:X953_15095

3. Acylneuraminyl hydrolase, EC 3.2.1.18
   5-acetamido-3,5-dideoxy-D-glycero-beta-D-galacto-non-2-ulopyranosonate + Cerebroside <-> GM4 + H2O  (cytosol)
   Genes: gvg:HMPREF0421_20186

4. Sphinganine:NADP+ 3-oxidoreductase, EC 1.1.1.102
   Sphinganine + NADP <-> 3-Dehydrosphinganine + NADPH + H+  (cytosol)

5. Palmitoyl-CoA:L-serine C-palmitoyltransferase (decarboxylating), EC 2.3.1.50
   L-Serine + H+ + Palmitoyl-CoA <-> 3-Dehydrosphinganine + CoA + CO2  (cytosol)

6. Sphinganine Kinase, EC 2.7.1.91
   ATP + Sphinganine <-> ADP + H+ + Sphinganine 1-phosphate  (cytosol)

Genes: alus:STSP2_02529, lrs:PX52LOC_03356, gvg:HMPREF0421_20100, bbp:BBPR_0482, vir:X953_15095, gvg:HMPREF0421_20186